Glycosphingolipid biosynthesis - ganglio series in Rhizobium tropici CIAT 899
Subsystem of Path2Models BMID000000142381, a genome-scale metabolic model of Rhizobium tropici CIAT 899. It holds 2 reactions and 2 genes.
The model assigns no subsystems; reactions are grouped by the KEGG pathway of their KEGG reaction, so a group may be only a fragment of its pathway. Arrows are two-way because the pipeline did not curate directions.

reaction | equation | compartment | EC | gene rule | PMID
(N-Acetylneuraminyl)-galactosylglucosylceramide N-acetylgalactosaminyltransferase | H(+) + UDP + beta-D-GalNAc-(1->4)-[alpha-Neu5Ac-(2->3)]-beta-D-Gal-(1->4)-beta-D-Glc-(1<->1')-Cer <-> UDP-N-acetyl-alpha-D-galactosamine + alpha-N-acetylneuraminyl-(2->3)-alpha-D-galactosyl-(1->4)-beta-D-glucosyl-(1<->1)-ceramide | intracellular | 2.4.1.165, 2.4.1.92 | RTCIAT899_CH01535 or RTCIAT899_PC04180 | -
N-Acetyl-D-galactosaminyl-(N-acetylneuraminyl)-D-galactosyl-D- glucosylceramide N-acetylhexosaminohydrolase | H2O + beta-D-GalNAc-(1->4)-[alpha-Neu5Ac-(2->3)]-beta-D-Gal-(1->4)-beta-D-Glc-(1<->1')-Cer <-> N-acetyl-D-galactosamine + alpha-N-acetylneuraminyl-(2->3)-alpha-D-galactosyl-(1->4)-beta-D-glucosyl-(1<->1)-ceramide | intracellular | 3.2.1.52 | RTCIAT899_CH01535 or RTCIAT899_PC04180 | -